One subsystem of Model Exported from COBRA Toolbox (emilpaulitz/PCM), a genome-scale metabolic model of an organism or community that the file does not name: 29 reactions and 66 genes.

1. L-proline:NADP+ 5-oxidoreductase, EC 1.5.1.2
   NADP+ + L-Proline ⇌ NADPH + 2 H+, proton + (S)-1-pyrroline-5-carboxylate  (chloroplast)

2. 2-(Nomega-L-arginino)succinate arginine-lyase (fumarate-forming), EC 4.3.2.1
   N-(L-Arginino)succinate ⇌ L-Arginine + 2 H+, proton + Fumarate  (chloroplast)
   Genes: AS or lcl_NC_015441.3_prot_NP_001316165.1_2324

3. L-arginine,NADPH:oxygen oxidoreductase (N-(omega)-hydroxyarginine-forming), EC 1.14.13.39
   NADPH + O2, oxygen + L-Arginine + H+, proton → H2O, water + NADP+ + N(omega)-Hydroxyarginine  (chloroplast)
   Genes: LOC778272

4. L-glutamine amidohydrolase, EC 1.4.7.1, 2.6.1.85, 6.3.4.2, 6.3.5.5
   H2O, water + Glutamine → Ammonia + Glutamate  (chloroplast)
   Genes: LOC101254281 or lcl_NC_015440.3_prot_XP_004234830.1_1203 or lcl_NC_015440.3_prot_XP_004234955.1_1558 or lcl_NC_015440.3_prot_XP_010318008.1_1559 or lcl_NC_015440.3_prot_XP_010318009.1_1560

5. L-alanine:2-oxoglutarate aminotransferase, EC 2.6.1.2
   alpha-Ketoglutarate, 2-Oxoglutarate + L-Alanine ⇌ Pyruvate + Glutamate  (chloroplast)
   Genes: LOC101260239 or lcl_NC_015438.3_prot_XP_004228555.1_331 or lcl_NC_015440.3_prot_XP_010318451.1_3751 or lcl_NC_015440.3_prot_XP_025886029.1_3750 or lcl_NC_015442.3_prot_XP_004239121.1_911

6. L-arginine:pyruvate aminotransferase, EC 2.6.1.84
   Pyruvate + L-Arginine + H+, proton → L-Alanine + 5-Guanidino-2-oxopentanoate  (chloroplast)
   Genes: lcl_NC_015444.3_prot_XP_004242663.1_190
   Note: Evidence and GPR from Uniprot or BRENDA

7. L-Aspartate:2-oxoglutarate aminotransferase, EC 2.6.1.1
   alpha-Ketoglutarate, 2-Oxoglutarate + Aspartate ⇌ Glutamate + Oxaloacetate  (chloroplast)
   Genes: LOC101261642 or lcl_NC_015441.3_prot_NP_001234609.1_1641 or lcl_NC_015445.3_prot_XP_004244943.1_796 or lcl_NC_015445.3_prot_XP_010324870.1_797

8. N2-Acetyl-L-ornithine:L-glutamate N-acetyltransferase, EC 2.3.1.35
   Glutamate + H+, proton + N-Acetylornithine → L-Ornithine + N-Acetyl-L-glutamate  (chloroplast)
   Genes: LOC101265059

9. Carbamoyl-phosphate:L-ornithine carbamoyltransferase, EC 2.1.3.3
   L-Ornithine + Carbamoyl phosphate ⇌ Orthophosphate + L-Citrulline  (chloroplast)
   Genes: LOC101246902 or OTC

10. L-Citrulline:L-aspartate ligase (AMP-forming), EC 6.3.4.5
   Adenosine 5-triphosphate + Aspartate + L-Citrulline → Diphosphate, Pyrophosphate + Adenosine 5-monophosphate + N-(L-Arginino)succinate  (chloroplast)
   Genes: ASS

11. L-arginine amidinohydrolase, EC 3.5.3.1
   H2O, water + L-Arginine ⇌ L-Ornithine + Urea  (chloroplast)
   Genes: lcl_NC_015438.3_prot_NP_001233851.1_2326 or lcl_NC_015438.3_prot_NP_001234578.1_2324 or lcl_NC_015438.3_prot_XP_025884665.1_2325
   Note: Imported from aragem model, gpr from Uniprot

12. L-ornithine carboxy-lyase (putrescine-forming), EC 4.1.1.17
   L-Ornithine → CO2, carbon dioxide + Putrescine  (chloroplast)
   Genes: lcl_NC_015441.3_prot_NP_001234616.1_2989
   Note: Imported from aragem model, gpr from Uniprot

13. carbon-dioxide:ammonia ligase (ADP-forming,carbamate-phosphorylating), EC 6.3.4.16
   H2O, water + 2 Adenosine 5-triphosphate + CO2, carbon dioxide + Ammonia → 2 Adenosine 5-diphosphate + Orthophosphate + 3 H+, proton + Carbamoyl phosphate  (chloroplast)
   Genes: lcl_NC_015443.3_prot_XP_004241264.3_2746
   Note: Imported from aragem model, gpr from Uniprot

14. ATP:N-acetyl-L-glutamate 5-phosphotransferase, EC 2.7.2.8
   Adenosine 5-triphosphate + H+, proton + N-Acetyl-L-glutamate ⇌ Adenosine 5-diphosphate + N-Acetyl-L-glutamate 5-phosphate  (chloroplast)
   Genes: NAGK

15. N-acetyl-L-glutamate-5-semialdehyde:NADP+ 5-oxidoreductase (phosphrylating), EC 1.2.1.38
   NADP+ + Orthophosphate + H+, proton + N-Acetyl-L-glutamate 5-semialdehyde ⇌ NADPH + N-Acetyl-L-glutamate 5-phosphate  (chloroplast)
   Genes: LOC101252029

16. N2-Acetyl-L-ornithine:2-oxoglutarate aminotransferase, EC 2.6.1.11
   alpha-Ketoglutarate, 2-Oxoglutarate + H+, proton + N-Acetylornithine ⇌ Glutamate + N-Acetyl-L-glutamate 5-semialdehyde  (chloroplast)
   Genes: NAOAT

17. acetyl-CoA:L-glutamate N-acetyltransferase, EC 2.3.1.1
   [FA0705] CoA 2:0 [Acetyl coenzyme A] + Glutamate + H+, proton ⇌ CoA + N-Acetyl-L-glutamate  (chloroplast)
   Genes: LOC101265059

18. L-erythro-4-hydroxyglutamate:2-oxoglutarate aminotransferase, EC 2.6.1.1
   alpha-Ketoglutarate, 2-Oxoglutarate + H+, proton + L-erythro-4-Hydroxyglutamate ⇌ Glutamate + (4R)-4-Hydroxy-2-oxoglutarate  (chloroplast)
   Genes: LOC101261642 or lcl_NC_015441.3_prot_NP_001234609.1_1641 or lcl_NC_015444.3_prot_NP_001308263.1_878 or lcl_NC_015445.3_prot_XP_004244943.1_796 or lcl_NC_015445.3_prot_XP_004245266.1_1508 or lcl_NC_015445.3_prot_XP_010324870.1_797

19. L-glutamate:NAD+ oxidoreductase (deaminating), EC 1.4.1.14, 1.4.1.2, 1.4.1.3
   H2O, water + NAD+ + Glutamate ⇌ NADH + Ammonia + alpha-Ketoglutarate, 2-Oxoglutarate + H+, proton  (chloroplast)
   Genes: lcl_NC_015440.3_prot_XP_004234955.1_1558 or lcl_NC_015440.3_prot_XP_010318008.1_1559 or lcl_NC_015440.3_prot_XP_010318009.1_1560
   Note: Imported from aragem model, gpr from Uniprot

20. L-ornithine:2-oxo-acid aminotransferase, EC 2.6.1.13
   alpha-Ketoglutarate, 2-Oxoglutarate + L-Ornithine + H+, proton ⇌ Glutamate + L-glutamic  (chloroplast)
   Note: Evidence and GPR from Uniprot or BRENDA

21. (spontaneous)
   L-glutamic ⇌ H2O, water + H+, proton + (S)-1-pyrroline-5-carboxylate  (chloroplast)

22. CBP synthase, EC 6.3.5.5
   H2O, water + 2 Adenosine 5-triphosphate + Glutamine + Bicarbonate → 2 Adenosine 5-diphosphate + Orthophosphate + Glutamate + 2 H+, proton + Carbamoyl phosphate  (chloroplast)
   Genes: lcl_NC_015443.3_prot_XP_004241264.3_2746 and At3g27740

23. L-arginine,NADPH:oxygen oxidoreductase (nitric-oxide-forming), EC 1.14.13.39
   3 NADPH + 4 O2, oxygen + 2 L-Arginine + 3 H+, proton → 4 H2O, water + 3 NADP+ + 2 L-Citrulline + 2 Nitric oxide  (chloroplast)
   Genes: LOC778272

24. agmatine amidinohydrolase, EC 3.5.3.11
   H2O, water + Agmatine → Urea + Putrescine  (chloroplast)
   Genes: lcl_NC_015438.3_prot_NP_001233851.1_2326 or lcl_NC_015438.3_prot_NP_001234578.1_2324 or lcl_NC_015438.3_prot_XP_025884665.1_2325
   Note: Imported from aragem model, gpr from Uniprot

25. 4-guanidinobutanamide amidohydrolase, EC 3.5.1.4
   H2O, water + H+, proton + 4-Guanidinobutanamide → Ammonia + 4-Guanidinobutanoate  (chloroplast)
   Genes: GRMZM2G022192_T01.CDS or GRMZM5G819320_T01.CDS or GRMZM2G022192_T03.CDS or GRMZM5G819320_T02.CDS or GRMZM2G022192_T02.CDS or GRMZM2G443495_T02.CDS or GRMZM2G053466_T07.CDS or GRMZM2G169087_T01.CDS or GRMZM2G117614_T01.CDS or GRMZM2G053466_T08.CDS or GRMZM2G117614_T04.CDS or GRMZM2G111309_T01.CDS or GRMZM2G053466_T04.CDS or GRMZM2G443495_T04.CDS or GRMZM2G443495_T05.CDS or GRMZM2G159542_T02.CDS or GRMZM2G117614_T03.CDS or GRMZM2G443495_T01.CDS or GRMZM2G053466_T03.CDS or GRMZM2G159542_T01.CDS or GRMZM2G053466_T01.CDS or GRMZM2G053466_T02.CDS or GRMZM2G103825_T01.CDS or GRMZM2G023023_T01.CDS or GRMZM2G053466_T06.CDS or GRMZM2G443495_T03.CDS or GRMZM2G117614_T02.CDS or GRMZM2G053466_T05.CDS
   Note: Evidence and GPR from Uniprot or BRENDA

26. 4-(gamma-L-glutamylamino)butanoate amidohydrolase, EC 3.5.1.94
   H2O, water + 4-(L-gamma-Glutamylamino)butanoate → Glutamate + H+, proton + 4-Aminobutanoate  (chloroplast)
   Genes: Potri.T063800 or Potri.010G120600 or Potri.017G118600
   Note: Evidence and GPR from Uniprot or BRENDA

27. N-(omega)-Hydroxyarginine,NADPH:oxygen oxidoreductase (nitric-oxide-forming), EC 1.14.13.39
   NADPH + 2 O2, oxygen + H+, proton + 2 N(omega)-Hydroxyarginine → 2 H2O, water + NADP+ + 2 L-Citrulline + 2 Nitric oxide  (chloroplast)
   Genes: LOC778272

28. N2-acetyl-L-ornithine amidohydrolase, EC 3.5.1.14, 3.5.1.16
   H2O, water + N-Acetylornithine → Acetate + L-Ornithine + H+, proton  (chloroplast)
   Genes: Potri.001G143200 or Potri.003G091100
   Note: Evidence and GPR from Uniprot or BRENDA

29. 4-hydroxy-2-oxoglutarate glyoxylate-lyase (pyruvate-forming), EC 4.1.3.16
   (4R)-4-Hydroxy-2-oxoglutarate → Pyruvate + H+, proton + Glyoxylate  (chloroplast)
   Genes: unknown gene
   Note: Evidence and GPR from Uniprot or BRENDA

Subsystem: Arginine and proline metabolism